One subsystem of AGORA2 Campylobacter jejuni subsp jejuni 6399, a genome-scale metabolic model of Campylobacter jejuni subsp jejuni 6399, version 2.01: 5 reactions and 7 genes.

1. GTP:alpha-D-glucose-1-phosphate guanylyltransferase
   D-Glucose 1-phosphate + GTP + proton → GDP-glucose + Diphosphate  (cytosol)
   Genes: WP_002852502.1 or CJMHH3_RS01370

2. CDP-3,6-dideoxy-D-glucose 2-epimerase
   CDP-3,6-dideoxy-D-glucose ⇌ CDP-3,6-dideoxy-D-mannose  (cytosol)
   Genes: CJMHH3_RS07595 or WP_019108928.1 or CJMHH3_RS06475 or WP_002858369.1

3. ADP:glucose-1-phosphate adenylyltransferase
   ADP + D-Glucose 1-phosphate + proton ⇌ ADP alpha-D-glucoside(2-) + hydrogenphosphate  (cytosol)
   Genes: WP_002851486.1

4. Glucose-1-Phosphate Thymidylyltransferase, EC 2.7.7.24
   dTTP + D-Glucose 1-phosphate + proton → dTDP-glucose(2-) + Diphosphate  (cytosol)
   MetaNetX MNXR69063

5. DTDPglucose 4, 6-Dehydratase, EC 4.2.1.46
   dTDP-glucose(2-) → dTDP-4-dehydro-6-deoxy-alpha-D-glucose(2-) + Water  (cytosol)
   MetaNetX MNXR5009

Genes: WP_002852502.1, CJMHH3_RS01370, CJMHH3_RS07595, WP_019108928.1, CJMHH3_RS06475, WP_002858369.1, WP_002851486.1

Subsystem: Nucleotide sugar metabolism